Pathway: Vancomycin resistance - Nostoc sp. UHCC 0302
KEGG pathway nosz01502
Organism: Nostoc sp. UHCC 0302 (Prokaryotes > Bacteria > Cyanobacteriota > Nostoc)
Projected from a reference pathway through KEGG orthologs, so not all of it need apply to this organism.
Only part of this genome's gene assignments is listed here.
Class: Human Diseases > Drug resistance: antimicrobial

Genes
mraY (WKK05_23830): phospho-N-acetylmuramoyl-pentapeptide-transferase [K01000; EC 2.7.8.13]
alr (WKK05_23085): alanine racemase [K01775; EC 5.1.1.1]
murF (WKK05_31025): UDP-N-acetylmuramoyl-tripeptide--D-alanyl-D-alanine ligase [K01929; EC 6.3.2.10]
murG (WKK05_08105): UDP-N-acetylglucosamine--N-acetylmuramyl-(pentapeptide) pyrophosphoryl-undecaprenol N-acetylglucosamine transferase [K02563; EC 2.4.1.227]
WKK05_13720: M15 family metallopeptidase [K08641; EC 3.4.13.22]
